Cardiolipin Biosynthesis CL(i-12:0/a-25:0/i-21:0/i-16:0) (SMP0051017, PW051925)

Organism: Homo sapiens
Category: Disease

Description:
Cardiolipin (CL) is an important component of the inner mitochondrial membrane where it constitutes about 20% of the total lipid composition. It is essential for the optimal function of numerous enzymes that are involved in mitochondrial energy metabolism. (Wikipedia) Cardiolipin biosynthesis occurs mainly in the mitochondria, but there also exists an alternative synthesis route for CDP-diacylglycerol that takes place in the endoplasmic reticulum. This second route may supplement this pathway. All membrane-localized enzymes are coloured dark green in the image. First, dihydroxyacetone phosphate (or glycerone phosphate) from glycolysis is used by the cytosolic enzyme glycerol-3-phosphate dehydrogenase [NAD(+)] to synthesize sn-glycerol 3-phosphate. Second, the mitochondrial outer membrane enzyme glycerol-3-phosphate acyltransferase esterifies an acyl-group to the sn-1 position of sn-glycerol 3-phosphate to form 1-acyl-sn-glycerol 3-phosphate (lysophosphatidic acid or LPA). Third, the enzyme 1-acyl-sn-glycerol-3-phosphate acyltransferase converts LPA into phosphatidic acid (PA or 1,2-diacyl-sn-glycerol 3-phosphate) by esterifying an acyl-group to the sn-2 position of the glycerol backbone. PA is then transferred to the inner mitochondrial membrane to continue cardiolipin synthesis. Fourth, magnesium-dependent phosphatidate cytidylyltransferase catalyzes the conversion of PA into CDP-diacylglycerol. Fifth, CDP-diacylglycerol--glycerol-3-phosphate 3-phosphatidyltransferase synthesizes phosphatidylglycerophosphate (PGP). Sixth, phosphatidylglycerophosphatase and protein-tyrosine phosphatase dephosphorylates PGP to form phosphatidylglycerol (PG). Last, cardiolipin synthase catalyzes the synthesis of cardiolipin by transferring a phosphatidyl group from a second CDP-diacylglycerol to PG. It requires a divalent metal cation cofactor. Newly synthesized cardiolipins undergo remodeling, a process carried out by the enzyme tafazzin. A mutated tafazzin gene disrupts this post-synthetic remodeling and causes Barth syndrome (BTHS), an X-linked human disease (PMID: 16973164). BTHS patients seem to lack acyl specificity and consequently, many potential cardiolipin species can exist (PMID: 16226238).

Proteins:
Phosphatidate cytidylyltransferase 2 (CDS2, O95674); Cardiolipin synthase (CRLS1, Q9UJA2); CDP-diacylglycerol--glycerol-3-phosphate 3-phosphatidyltransferase, mitochondrial (PGS1, Q32NB8); Glycerol-3-phosphate acyltransferase 1, mitochondrial (GPAM, Q9HCL2); Glycerol-3-phosphate dehydrogenase [NAD(+)], cytoplasmic (GPD1, P21695); Phosphatidylglycerophosphatase and protein-tyrosine phosphatase 1 (PTPMT1, Q8WUK0); 1-acyl-sn-glycerol-3-phosphate acyltransferase epsilon (AGPAT5, Q9NUQ2)

Metabolites:
Anteisopentacosanoyl-CoA; CDP-DG(i-12:0/a-25:0); CDP-DG(i-21:0/i-16:0); CL(i-12:0/a-25:0/i-21:0/i-16:0); Coenzyme A; Cytidine monophosphate; Cytidine triphosphate; Dihydroxyacetone phosphate; Glycerol 3-phosphate; Hydrogen Ion; Isododecanoyl-CoA; LPA(i-12:0/0:0); NAD; NADH; PA(i-12:0/a-25:0); PG(i-12:0/a-25:0); PGP(i-12:0/a-25:0); Phosphate; Pyrophosphate; Water

Reactions:
1. NADH + Dihydroxyacetone phosphate + Hydrogen Ion => NAD + Glycerol 3-phosphate; catalyst: Glycerol-3-phosphate dehydrogenase [NAD(+)], cytoplasmic (GPD1)
2. Isododecanoyl-CoA + Glycerol 3-phosphate => Coenzyme A + LPA(i-12:0/0:0); catalyst: Glycerol-3-phosphate acyltransferase 1, mitochondrial (GPAM)
3. LPA(i-12:0/0:0) + Anteisopentacosanoyl-CoA => Coenzyme A + PA(i-12:0/a-25:0); catalyst: 1-acyl-sn-glycerol-3-phosphate acyltransferase epsilon (AGPAT5)
4. PA(i-12:0/a-25:0) + Cytidine triphosphate => CDP-DG(i-12:0/a-25:0) + Pyrophosphate; catalyst: Phosphatidate cytidylyltransferase 2 (CDS2); EC 2.7.7.41
5. CDP-DG(i-12:0/a-25:0) + Glycerol 3-phosphate => Cytidine monophosphate + PGP(i-12:0/a-25:0); catalyst: CDP-diacylglycerol--glycerol-3-phosphate 3-phosphatidyltransferase, mitochondrial (PGS1); EC 2.7.8.5
6. Water + PGP(i-12:0/a-25:0) => PG(i-12:0/a-25:0) + Phosphate; catalyst: Phosphatidylglycerophosphatase and protein-tyrosine phosphatase 1 (PTPMT1)
7. PG(i-12:0/a-25:0) + CDP-DG(i-21:0/i-16:0) => Cytidine monophosphate + CL(i-12:0/a-25:0/i-21:0/i-16:0); catalyst: Cardiolipin synthase (CRLS1)

Linked pathways:
Glycolysis via Dihydroxyacetone phosphate

References:
PMID 16678169, PMID 21173190, PMID 22409430, PMID 18238778, PMID 16460752, PMID 24549054, PMID 7772607, PMID 14702039, PMID 17974005